Monobactam biosynthesis - Microbulbifer sp. A4B17
KEGG pathway mii00261
Organism: Microbulbifer sp. A4B17 (Prokaryotes > Bacteria > other Gammaproteobacteria > Microbulbifer)
Derived from the reference map by orthology, which does not show that the pathway is active here.
Class: Metabolism > Biosynthesis of other secondary metabolites

Monobactams are beta-lactam antibiotics containing a monocyclic beta-lactam nucleus, which is structurally different from penicillin and cephalosporin core structures with another fused ring. This diagram shows biosynthesis of nocardicin A, a naturally occurring monobactam, via the pentapeptide formed by condensation of L-4-hydroxyphenylglycine (L-pHPG), L-arginine and L-serine. Other naturally occurring monobactams are also shown but the biosynthetic pathway is not yet fully characterized. Sulfazecin and other 3-aminomonobactamic acid derivatives are derived from serine or threonine, and tabtoxinine-beta-lactam is a phytotoxin. Aztreonam, a synthetic monobactam originally isolated as SQ 26,180 from Chromobacterium violaceum, is the first clinically used monobactam.

## Reactions
L-Aspartate => 4-Phospho-L-aspartate. ATP + L-Aspartate <=> ADP + 4-Phospho-L-aspartate (R00480, EC 2.7.2.4). Catalysed by aspartate kinase: BTJ40_11685, BTJ40_16285.
Sulfate => Adenylyl sulfate. ATP + Sulfate <=> Diphosphate + Adenylyl sulfate (R00529, EC 2.7.7.4). Catalysed by sulfate adenylyltransferase: sat (BTJ40_17050).
Pyruvate + L-Aspartate 4-semialdehyde => (2S,4S)-4-Hydroxy-2,3,4,5-tetrahydrodipicolinate. L-Aspartate 4-semialdehyde + Pyruvate <=> (2S,4S)-4-Hydroxy-2,3,4,5-tetrahydrodipicolinate + H2O (R10147, EC 4.3.3.7). Catalysed by 4-hydroxy-tetrahydrodipicolinate synthase: BTJ40_03945.
(2S,4S)-4-Hydroxy-2,3,4,5-tetrahydrodipicolinate => 2,3,4,5-Tetrahydrodipicolinate. 2,3,4,5-Tetrahydrodipicolinate + NAD+ + H2O <=> (2S,4S)-4-Hydroxy-2,3,4,5-tetrahydrodipicolinate + NADH + H+ (R04198, EC 1.17.1.8). Catalysed by 4-hydroxy-tetrahydrodipicolinate reductase: BTJ40_18415.
(2S,4S)-4-Hydroxy-2,3,4,5-tetrahydrodipicolinate => 2,3,4,5-Tetrahydrodipicolinate. 2,3,4,5-Tetrahydrodipicolinate + NADP+ + H2O <=> (2S,4S)-4-Hydroxy-2,3,4,5-tetrahydrodipicolinate + NADPH + H+ (R04199, EC 1.17.1.8). Catalysed by 4-hydroxy-tetrahydrodipicolinate reductase: BTJ40_18415.

## Other genes on the map
asd (BTJ40_07120): aspartate-semialdehyde dehydrogenase [K00133; EC 1.2.1.11]
BTJ40_07125: aspartate-semialdehyde dehydrogenase [K00133; EC 1.2.1.11]
